# Cardiolipin Biosynthesis CL(16:0/18:0/i-19:0/i-19:0) (SMP0280469)

Organism: Mus musculus
Category: Metabolite Pathway / Metabolic

## Description
Cardiolipin (CL) is an important component of the inner mitochondrial membrane where it constitutes about 20% of the total lipid composition. It is essential for the optimal function of numerous enzymes that are involved in mitochondrial energy metabolism (Wikipedia). Cardiolipin biosynthesis occurs mainly in the mitochondria, but there also exists an alternative synthesis route for CDP-diacylglycerol that takes place in the endoplasmic reticulum. This second route may supplement this pathway. All membrane-localized enzymes are coloured dark green in the image. First, dihydroxyacetone phosphate (or glycerone phosphate) from glycolysis is used by the cytosolic enzyme glycerol-3-phosphate dehydrogenase [NAD(+)] to synthesize sn-glycerol 3-phosphate. Second, the mitochondrial outer membrane enzyme glycerol-3-phosphate acyltransferase esterifies an acyl-group to the sn-1 position of sn-glycerol 3-phosphate to form 1-acyl-sn-glycerol 3-phosphate (lysophosphatidic acid or LPA). Third, the enzyme 1-acyl-sn-glycerol-3-phosphate acyltransferase converts LPA into phosphatidic acid (PA or 1,2-diacyl-sn-glycerol 3-phosphate) by esterifying an acyl-group to the sn-2 position of the glycerol backbone. PA is then transferred to the inner mitochondrial membrane to continue cardiolipin synthesis. Fourth, magnesium-dependent phosphatidate cytidylyltransferase catalyzes the conversion of PA into CDP-diacylglycerol. Fifth, CDP-diacylglycerol--glycerol-3-phosphate 3-phosphatidyltransferase synthesizes phosphatidylglycerophosphate (PGP). Sixth, phosphatidylglycerophosphatase and protein-tyrosine phosphatase dephosphorylates PGP to form phosphatidylglycerol (PG). Last, cardiolipin synthase catalyzes the synthesis of cardiolipin by transferring a phosphatidyl group from a second CDP-diacylglycerol to PG. It requires a divalent metal cation cofactor.

## Reactions among these elements
1. Dihydroxyacetone phosphate + NADH => Glycerol 3-phosphate + NAD; enzyme: Glycerol-3-phosphate dehydrogenase [NAD(+)], cytoplasmic (Gpd1)
2. LysoPA(16:0/0:0) + Stearoyl-CoA => PA(16:0/18:0) + Coenzyme A; enzyme: 1-Acyl-sn-glycerol-3-phosphate acyltransferase epsilon (Agpat5)
3. Cytidine triphosphate + PA(16:0/18:0) => Pyrophosphate + CDP-DG(16:0/18:0); enzyme: Phosphatidate cytidylyltransferase 2 (Cds2)
4. CDP-DG(16:0/18:0) + Glycerol 3-phosphate => PGP(16:0/18:0) + Cytidine monophosphate; enzyme: CDP-diacylglycerol--glycerol-3-phosphate 3-phosphatidyltransferase, mitochondrial (Pgs1)

## Proteins
Glycerol-3-phosphate dehydrogenase [NAD(+)], cytoplasmic (Gpd1, P13707); Glycerol-3-phosphate dehydrogenase [NAD(+)], cytoplasmic (Gpd1, Q5DTS5); 1-Acyl-sn-glycerol-3-phosphate acyltransferase epsilon (Agpat5, Q9D1E8); 1-acyl-sn-glycerol-3-phosphate acyltransferase epsilon (Agpat5, Q8CGN6); Phosphatidate cytidylyltransferase 2 (Cds2, Q99L43); Phosphatidate cytidylyltransferase 2 (Cds2, Q6NSU1); CDP-diacylglycerol--glycerol-3-phosphate 3-phosphatidyltransferase, mitochondrial (Pgs1, Q8BHF7); CDP-diacylglycerol--glycerol-3-phosphate 3-phosphatidyltransferase, mitochondrial (Pgs1, Q8R4R7); Phosphatidylglycerophosphatase and protein-tyrosine phosphatase 1 (Ptpmt1, Q66GT5); Phosphatidylglycerophosphatase and protein-tyrosine phosphatase 1 (Ptpmt1, Q9D622); Glycerol-3-phosphate acyltransferase; Cardiolipin synthase

## Genes in the diagram
Gpam, Crls1

## Metabolites
CDP-DG(16:0/18:0); CDP-DG(i-19:0/i-19:0); Coenzyme A; Cytidine monophosphate; Cytidine triphosphate; Dihydroxyacetone phosphate; Glycerol 3-phosphate; Hydrogen Ion; LysoPA(16:0/0:0); NAD; NADH; PA(16:0/18:0); PG(16:0/16:0); PGP(16:0/18:0); Phosphate; Pyrophosphate; Stearoyl-CoA; Water

## References
PMID 3027100, PMID 3755721, PMID 3015943, PMID 1721057, PMID 16682971, PMID 16141072